SRR9205684.asm1 (Gibbons-Lab/2021_microbiome_course_data): Histidine metabolism
Organism: an organism or community that the file does not name
18 reactions and 19 genes.
The model file names no subsystems; reactions are grouped by the subsystem or pathway that their identifiers have in BiGG, VMH, KEGG or MetaCyc, so a group may be only a fragment of its pathway.

1. N-Formyl-L-glutamate amidohydrolase (NFORGLUAH), EC 3.5.1.68
   N-Formyl-L-glutamate + H2O → Formate + L-Glutamate + H+  (cytosol)

2. Histidinol-phosphate transaminase (HSTPT), EC 2.6.1.9
   L-Glutamate + 3-(Imidazol-4-yl)-2-oxopropyl phosphate → 2-Oxoglutarate + L-Histidinol phosphate  (cytosol)
   Genes: k141_20_47 or k141_47_78 or k141_92_124

3. Histidinol-phosphatase (HISTP), EC 3.1.3.15
   H2O + L-Histidinol phosphate → L-Histidinol + Phosphate  (cytosol)
   Genes: k141_115_207 or k141_47_77 or k141_94_30

4. Histidinol dehydrogenase, cytosol (HDH), EC 1.1.1.23
   H2O + L-Histidinol + 2 NAD+ → 3 H+ + L-Histidine + 2 NADH  (cytosol)
   Genes: k141_47_79

5. Histidase r (HISDr), EC 4.3.1.3
   L-Histidine → Ammonium + Urocanate  (cytosol)
   Genes: k141_78_29

6. Urocanase (URCN), EC 4.2.1.49
   H2O + Urocanate → 4-Imidazolone-5-propanoate  (cytosol)
   Genes: k141_78_33

7. Imidazolonepropionase (IZPN), EC 3.5.2.7
   4-Imidazolone-5-propanoate + H2O → N-Formimidoyl-L-glutamate  (cytosol)
   Genes: k141_78_31

8. Formimidoyltransferase cyclodeaminase (GluForTx), EC 2.1.2.5, 4.3.1.4
   N-Formimidoyl-L-glutamate + 5,6,7,8-Tetrahydrofolate → 5-Formiminotetrahydrofolate + L-Glutamate  (cytosol)
   Genes: k141_78_32

9. Histidinol dehydrogenase (HISTD), EC 1.1.1.23
   H2O + L-Histidinol + 2 NAD+ → 3 H+ + L-Histidine + 2 NADH  (cytosol)
   Genes: k141_47_79

10. Histidinol dehydrogenase step (Histidinal forming) (HISTDa)
   L-Histidinol + NAD+ ⇌ H+ + L-histidinal + NADH  (cytosol)
   Genes: k141_47_79

11. Histidinol dehydrogenase (histidine forming) (HISTDb)
   H2O + L-histidinal + NAD+ → 2 H+ + L-Histidine + NADH  (cytosol)
   Genes: k141_47_79

12. Phosphoribosylpyrophosphate synthetase (PRPPS), EC 2.7.6.1
   ATP + Alpha-D-Ribose 5-phosphate ⇌ AMP + H+ + 5-Phospho-alpha-D-ribose 1-diphosphate  (cytosol)
   Genes: k141_138_39 or k141_31_11

13. ATP phosphoribosyltransferase (ATPPRT), EC 2.4.2.17
   ATP + 5-Phospho-alpha-D-ribose 1-diphosphate → Diphosphate + 1-(5-Phosphoribosyl)-ATP  (cytosol)
   Genes: k141_47_80

14. Phosphoribosyl-ATP pyrophosphatase (PRATPP), EC 3.6.1.31
   H2O + 1-(5-Phosphoribosyl)-ATP → H+ + Diphosphate + 1-(5-Phosphoribosyl)-AMP  (cytosol)
   Genes: k141_152_42 or k141_47_79 or k141_96_233

15. Phosphoribosyl-AMP cyclohydrolase (PRAMPC), EC 3.5.4.19
   H2O + 1-(5-Phosphoribosyl)-AMP → 1-(5-Phosphoribosyl)-5-[(5-phosphoribosylamino)methylideneamino]imidazole-4-carboxamide  (cytosol)
   Genes: k141_47_79 or k141_96_233

16. 1-(5-phosphoribosyl)-5-[(5-phosphoribosylamino)methylideneamino)imidazole-4-carboxamide isomerase (PRMICI), EC 5.3.1.16
   1-(5-Phosphoribosyl)-5-[(5-phosphoribosylamino)methylideneamino]imidazole-4-carboxamide ⇌ 5-[(5-phospho-1-deoxyribulos-1-ylamino)methylideneamino]-1-(5-phosphoribosyl)imidazole-4-carboxamide  (cytosol)
   Genes: k141_96_231 or k141_96_232

17. Imidazole-glycerol-3-phosphate synthase (IG3PS), EC 2.4.2.-, 4.1.3.-
   L-Glutamine + 5-[(5-phospho-1-deoxyribulos-1-ylamino)methylideneamino]-1-(5-phosphoribosyl)imidazole-4-carboxamide → 5-Amino-1-(5-Phospho-D-ribosyl)imidazole-4-carboxamide + D-erythro-1-(Imidazol-4-yl)glycerol 3-phosphate + L-Glutamate + H+  (cytosol)
   Genes: k141_96_230 or k141_96_232 or (k141_96_230 and k141_96_232)

18. Imidazoleglycerol-phosphate dehydratase (IGPDH), EC 4.2.1.19
   D-erythro-1-(Imidazol-4-yl)glycerol 3-phosphate → H2O + 3-(Imidazol-4-yl)-2-oxopropyl phosphate  (cytosol)
   Genes: k141_47_77